# Cardiolipin Biosynthesis CL(8:0/16:0/i-18:0/a-21:0) (SMP0234576)

Organism: Homo sapiens
Category: Metabolite Pathway / Metabolic

## Description
Cardiolipin (CL) is an important component of the inner mitochondrial membrane where it constitutes about 20% of the total lipid composition. It is essential for the optimal function of numerous enzymes that are involved in mitochondrial energy metabolism (Wikipedia). Cardiolipin biosynthesis occurs mainly in the mitochondria, but there also exists an alternative synthesis route for CDP-diacylglycerol that takes place in the endoplasmic reticulum. This second route may supplement this pathway. All membrane-localized enzymes are coloured dark green in the image. First, dihydroxyacetone phosphate (or glycerone phosphate) from glycolysis is used by the cytosolic enzyme glycerol-3-phosphate dehydrogenase [NAD(+)] to synthesize sn-glycerol 3-phosphate. Second, the mitochondrial outer membrane enzyme glycerol-3-phosphate acyltransferase esterifies an acyl-group to the sn-1 position of sn-glycerol 3-phosphate to form 1-acyl-sn-glycerol 3-phosphate (lysophosphatidic acid or LPA). Third, the enzyme 1-acyl-sn-glycerol-3-phosphate acyltransferase converts LPA into phosphatidic acid (PA or 1,2-diacyl-sn-glycerol 3-phosphate) by esterifying an acyl-group to the sn-2 position of the glycerol backbone. PA is then transferred to the inner mitochondrial membrane to continue cardiolipin synthesis. Fourth, magnesium-dependent phosphatidate cytidylyltransferase catalyzes the conversion of PA into CDP-diacylglycerol. Fifth, CDP-diacylglycerol--glycerol-3-phosphate 3-phosphatidyltransferase synthesizes phosphatidylglycerophosphate (PGP). Sixth, phosphatidylglycerophosphatase and protein-tyrosine phosphatase dephosphorylates PGP to form phosphatidylglycerol (PG). Last, cardiolipin synthase catalyzes the synthesis of cardiolipin by transferring a phosphatidyl group from a second CDP-diacylglycerol to PG. It requires a divalent metal cation cofactor.

## Reactions among these elements
1. Dihydroxyacetone phosphate + NADH => Glycerol 3-phosphate + NAD; enzyme: Glycerol-3-phosphate dehydrogenase [NAD(+)], cytoplasmic (GPD1)
2. Octanoyl-CoA + Glycerol 3-phosphate => Coenzyme A + LysoPA(8:0/0:0); enzyme: Glycerol-3-phosphate acyltransferase (GPAM)

## Proteins
Glycerol-3-phosphate dehydrogenase [NAD(+)], cytoplasmic (GPD1, P21695); 1-Acyl-sn-glycerol-3-phosphate acyltransferase epsilon (AGPAT5, Q9NUQ2); Phosphatidate cytidylyltransferase 2 (CDS2, O95674); CDP-diacylglycerol--glycerol-3-phosphate 3-phosphatidyltransferase, mitochondrial (PGS1, Q32NB8); Phosphatidylglycerophosphatase and protein-tyrosine phosphatase 1 (PTPMT1, Q8WUK0); Cardiolipin synthase (CRLS1, Q9UJA2); Glycerol-3-phosphate acyltransferase

## Genes in the diagram
GPAM

## Metabolites
CDP-DG(i-18:0/a-21:0); Coenzyme A; Cytidine monophosphate; Cytidine triphosphate; Dihydroxyacetone phosphate; Glycerol 3-phosphate; Hydrogen Ion; LysoPA(8:0/0:0); NAD; NADH; Octanoyl-CoA; PA(8:0/16:0); PG(16:0/16:0); Phosphate; Pyrophosphate; Water

## References
PMID 16678169, PMID 21173190, PMID 22409430, PMID 16460752, PMID 24549054, PMID 7772607, PMID 14702039, PMID 17974005